One subsystem of P3_B5 (Mvgnu/glyclact), a genome-scale metabolic model of an organism or community that the file does not name: 6 reactions and 7 genes.
The model file names no subsystems; reactions are grouped by the subsystem or pathway that their identifiers have in BiGG, VMH, KEGG or MetaCyc, so a group may be only a fragment of its pathway.

1. Glutamine synthetase, EC 6.3.1.2
   ATP + L-Glutamate + Ammonium -> ADP + L-Glutamine + H+ + Phosphate  (cytosol)
   Genes: LMKPPEFF_03879

2. Glutaminase, EC 1.4.1.13, 1.4.7.1, 3.5.1.2, 3.5.1.38, 4.3.3.6, 6.3.4.2, 6.3.5.2, 6.3.5.4, 6.3.5.5
   L-Glutamine + H2O -> L-Glutamate + Ammonium  (cytosol)
   Genes: LMKPPEFF_02006 or LMKPPEFF_02875 or LMKPPEFF_05841

3. Glutamate Decarboxylase, EC 4.1.1.15
   L-Glutamate + H+ -> 4-Aminobutanoate + CO2  (cytosol)
   Genes: LMKPPEFF_02049

4. Glutamate dehydrogenase  NAD, EC 1.4.1.2, 1.4.1.3, 1.4.1.4
   L-Glutamate + H2O + NAD+ <-> 2-Oxoglutarate + H+ + NADH + Ammonium  (cytosol)
   Genes: LMKPPEFF_03093

5. Glutamate synthase  NADH2, EC 1.4.1.14
   2-Oxoglutarate + L-Glutamine + H+ + NADH -> 2 L-Glutamate + NAD+  (cytosol)
   Genes: LMKPPEFF_01393 or LMKPPEFF_02006

6. Glutamate synthase (NADPH), EC 1.4.1.13
   2-Oxoglutarate + L-Glutamine + H+ + NADPH -> 2 L-Glutamate + NADP+  (cytosol)
   Genes: LMKPPEFF_01393 or LMKPPEFF_02006

Genes: LMKPPEFF_03879, LMKPPEFF_02049, LMKPPEFF_03093, LMKPPEFF_02006, LMKPPEFF_02875, LMKPPEFF_05841, LMKPPEFF_01393

Subsystem: Glutamate metabolism